Phenylalanine metabolism in Listeria monocytogenes J0161
Subsystem of Listeria_monocytogenes_J0161_FSL_R2_499 (opencobra/cobratoolbox), a genome-scale metabolic model of Listeria monocytogenes J0161. It holds 11 reactions and 15 genes.

- D-Erythrose 4-phosphate + H2O + Phosphoenolpyruvate => 2-Dehydro-3-deoxy-D-arabino-heptonate 7-phosphate + phosphate in the cytosol. 3-deoxy-D-arabino-heptulosonate 7-phosphate synthetase (EC 2.5.1.54), encoded by 393130.11.peg.1647.
- 2-Dehydro-3-deoxy-D-arabino-heptonate 7-phosphate => 3-Dehydroquinate + phosphate in the cytosol. 3-dehydroquinate synthase (EC 4.2.3.4), encoded by 393130.11.peg.1975.
- 3-Dehydroquinate => 3-Dehydroshikimate + H2O in the cytosol. 3-dehydroquinate dehydratase, irreversible (EC 4.2.1.10), encoded by 393130.11.peg.527.
- 3-Dehydroshikimate + H+ + NADPH <=> NADP+ + Shikimate in the cytosol. shikimate dehydrogenase (EC 1.1.1.25, 1.1.1.282), encoded by (393130.11.peg.526 or 393130.11.peg.2290) or 393130.11.peg.1536.
- ATP + Shikimate => ADP + H+ + Shikimate 5-phosphate in the cytosol. shikimate kinase (EC 2.7.1.71), encoded by 393130.11.peg.1795.
- Phosphoenolpyruvate + Shikimate 5-phosphate <=> 5-O-(1-Carboxyvinyl)-3-phosphoshikimate + phosphate in the cytosol. 3-phosphoshikimate 1-carboxyvinyltransferase (EC 2.5.1.19), encoded by 393130.11.peg.1971.
- 5-O-(1-Carboxyvinyl)-3-phosphoshikimate => chorismate + phosphate in the cytosol. chorismate synthase (EC 4.2.3.5), encoded by 393130.11.peg.1976.
- chorismate => Prephenate in the cytosol. chorismate mutase (EC 5.4.99.5), encoded by 393130.11.peg.1974 or 393130.11.peg.1647.
- L-Arogenate + Oxaloacetate <=> L-aspartate(1-) + Prephenate in the cytosol. L-arogenate:2-oxoglutarate aminotransferase, encoded by 393130.11.peg.1973 or 393130.11.peg.2430.
- H+ + Prephenate => CO2 + H2O + keto-phenylpyruvate in the cytosol. prephenate dehydratase (EC 4.2.1.51, 4.2.1.91), encoded by 393130.11.peg.1583.
- 2-Oxoglutarate + L-phenylalanine <=> L-glutamate(1-) + keto-phenylpyruvate in the cytosol. Phenylalanine Transaminase (EC 2.6.1.1, 2.6.1.5, 2.6.1.57), encoded by 393130.8.peg.1234 or 393130.8.peg.3040.

Genes: 393130.11.peg.1974, 393130.11.peg.1647, 393130.11.peg.1976, 393130.11.peg.1975, 393130.11.peg.527, 393130.11.peg.1973, 393130.11.peg.2430, 393130.8.peg.1234, 393130.8.peg.3040, 393130.11.peg.1583, 393130.11.peg.1971, 393130.11.peg.526, 393130.11.peg.2290, 393130.11.peg.1536, 393130.11.peg.1795